# Metabolic pathways - Azospirillum oryzae (part 9 of 9)
KEGG pathway aoz01100
Organism: Azospirillum oryzae (Prokaryotes > Bacteria > Alphaproteobacteria > Azospirillum)
The steps and any description are KEGG's general ones. This genome's genes are matched to them by orthology.
Only part of this genome's gene assignments is listed here.

[Further reactions]
- ITP <=> IDP. ATP + IDP <=> ADP + ITP (R00722, EC 2.7.4.6). Catalysed by nucleoside-diphosphate kinase: ndk.
- Ethanol <=> Acetaldehyde. Ethanol + NAD+ <=> Acetaldehyde + NADH + H+ (R00754, EC 1.1.1.1). Catalysed by alcohol dehydrogenase: HUE56_01345; S-(hydroxymethyl)glutathione dehydrogenase / alcohol dehydrogenase: HUE56_02875; acetaldehyde dehydrogenase / alcohol dehydrogenase: adhE; alcohol / (R,R)-butanediol / aldehyde dehydrogenase: HUE56_25265.
- ADP-ribose <=> D-Ribose 5-phosphate. ADP-ribose + H2O <=> AMP + D-Ribose 5-phosphate (R01054, EC 3.6.1.13, 3.6.1.-). Catalysed by ADP-ribose diphosphatase: HUE56_01030, HUE56_12460, HUE56_18055, HUE56_18675.
- Butanal <=> Butanoyl-CoA. Butanal + CoA + NAD+ <=> Butanoyl-CoA + NADH + H+ (R01172, EC 1.2.1.10). Catalysed by acetaldehyde dehydrogenase / alcohol dehydrogenase: adhE.
- O-Acetyl-L-homoserine <=> L-Homocysteine. O-Acetyl-L-homoserine + Hydrogen sulfide <=> L-Homocysteine + Acetate (R01287, EC 2.5.1.49). Catalysed by O-acetylhomoserine (thiol)-lyase: HUE56_15190, HUE56_20715.
- Acyl-[acyl-carrier protein] <=> trans-2,3-Dehydroacyl-[acyl-carrier protein]. Acyl-[acyl-carrier protein] + NADP+ <=> trans-2,3-Dehydroacyl-[acyl-carrier protein] + NADPH + H+ (R01404, EC 1.3.1.10). Catalysed by enoyl-[acyl-carrier protein] reductase I: fabI.
- 5-Methylcytosine <=> Thymine. 5-Methylcytosine + H2O <=> Thymine + Ammonia (R01411, EC 3.5.4.1). Catalysed by cytosine/creatinine deaminase: HUE56_27560.
- D-Xylonolactone <=> D-Xylonate. D-Xylonolactone + H2O <=> D-Xylonate (R02427, EC 3.1.1.110). Catalysed by xylono-1,5-lactonase: HUE56_23210.
- D-Xylonate <=> 2-Dehydro-3-deoxy-D-xylonate. D-Xylonate <=> 2-Dehydro-3-deoxy-D-xylonate + H2O (R02429, EC 4.2.1.82). Catalysed by xylonate dehydratase: HUE56_23245.
- Cob(I)alamin <=> Cobamide coenzyme. ATP + Cob(I)alamin <=> Triphosphate + Cobamide coenzyme (R01492, EC 2.5.1.17). Catalysed by cob(I)alamin adenosyltransferase: HUE56_23975; cob(I)alamin adenosyltransferase: cobO.
- Deoxycytidine <=> dCMP. dCMP + H2O <=> Deoxycytidine + Orthophosphate (R01664, EC 3.1.3.5, 3.1.3.89). Catalysed by 5'/3'-nucleotidase: surE; 5'-nucleotidase: HUE56_25010; 5'-nucleotidase / UDP-sugar diphosphatase: HUE56_24410, HUE56_28405.
- Butanoic acid <=> Butanoyl-CoA. Butanoyl-CoA + Acetate <=> Butanoic acid + Acetyl-CoA (R01179, EC 2.8.3.8). Catalysed by acetate CoA/acetoacetate CoA-transferase alpha subunit: HUE56_05865, HUE56_08370; acetate CoA/acetoacetate CoA-transferase beta subunit: HUE56_05860, HUE56_08365.
- Pyridoxal <=> Pyridoxamine. Pyridoxamine + H2O + Oxygen <=> Pyridoxal + Ammonia + Hydrogen peroxide (R01710, EC 1.4.3.5). Catalysed by pyridoxamine 5'-phosphate oxidase: pdxH.
- Pyridoxal <=> Pyridoxine. Pyridoxine + Oxygen <=> Pyridoxal + Hydrogen peroxide (R01711, EC 1.4.3.5). Catalysed by pyridoxamine 5'-phosphate oxidase: pdxH.
- (R)-S-Lactoylglutathione <=> (R)-Lactate. (R)-S-Lactoylglutathione + H2O <=> Glutathione + (R)-Lactate (R01736, EC 3.1.2.6). Catalysed by hydroxyacylglutathione hydrolase: HUE56_03435, gloB (HUE56_22645).
- O-Acetyl-L-homoserine <=> L-Homoserine. Acetyl-CoA + L-Homoserine <=> CoA + O-Acetyl-L-homoserine (R01776, EC 2.3.1.31). Catalysed by homoserine O-acetyltransferase/O-succinyltransferase: HUE56_27545, HUE56_28880.
- Quinate <=> 3-Dehydroquinate. Quinate + NAD+ <=> 3-Dehydroquinate + NADH + H+ (R01872, EC 1.1.1.24). Catalysed by quinate/shikimate dehydrogenase (NAD+): HUE56_08025.
- O-Acetyl-L-homoserine <=> L-Homocysteine. O-Acetyl-L-homoserine + Thiosulfate + Thioredoxin + H+ <=> L-Homocysteine + Sulfite + Thioredoxin disulfide + Acetate (R02026). Catalysed by cystathionine gamma-synthase: HUE56_02840; O-acetylhomoserine (thiol)-lyase: HUE56_15190, HUE56_20715.
- Imidazole-4-acetaldehyde <=> Imidazole-4-acetate. Imidazole-4-acetaldehyde + NAD+ + H2O <=> Imidazole-4-acetate + NADH + H+ (R04065, EC 1.2.1.3). Catalysed by aldehyde dehydrogenase (NAD+): HUE56_02245, HUE56_23330.
- Nicotinamide-beta-riboside <=> Nicotinamide. Nicotinamide-beta-riboside + Orthophosphate <=> Nicotinamide + alpha-D-Ribose 1-phosphate (R02294, EC 2.4.2.1). Catalysed by purine-nucleoside phosphorylase: HUE56_27675.
- Nicotinamide-beta-riboside <=> Nicotinamide D-ribonucleotide. Nicotinamide D-ribonucleotide + H2O <=> Nicotinamide-beta-riboside + Orthophosphate (R02323, EC 3.1.3.5). Catalysed by 5'/3'-nucleotidase: surE; 5'-nucleotidase / UDP-sugar diphosphatase: HUE56_24410, HUE56_28405.
- Nicotinamide D-ribonucleotide <=> NAD+. NAD+ + H2O <=> AMP + Nicotinamide D-ribonucleotide (R00103, EC 3.6.1.22, 3.6.1.9). Catalysed by NAD+ diphosphatase: nudC; nucleoside triphosphate diphosphatase: mazG.
- Nicotinamide D-ribonucleotide <=> NAD+. ATP + Nicotinamide D-ribonucleotide <=> Diphosphate + NAD+ (R00137, EC 2.7.7.1, 2.7.7.18). Catalysed by nicotinate-nucleotide adenylyltransferase: HUE56_12920; bifunctional NMN adenylyltransferase/nudix hydrolase: HUE56_07945.
- Nicotinamide D-ribonucleotide <=> Nicotinate D-ribonucleotide. Nicotinamide D-ribonucleotide + H2O <=> Nicotinate D-ribonucleotide + Ammonia (R02322, EC 3.5.1.42). Catalysed by nicotinamide-nucleotide amidase: HUE56_16995.
- Deoxycytidine <=> Deoxyuridine. Deoxycytidine + H2O <=> Deoxyuridine + Ammonia (R02485, EC 3.5.4.5). Catalysed by cytidine deaminase: cdd.
- Deoxyuridine <=> dUMP. dUMP + H2O <=> Deoxyuridine + Orthophosphate (R02102, EC 3.1.3.5, 3.1.3.89). Catalysed by 5'/3'-nucleotidase: surE; 5'-nucleotidase: HUE56_25010; 5'-nucleotidase / UDP-sugar diphosphatase: HUE56_24410, HUE56_28405.
- Deoxyuridine <=> Uracil. Deoxyuridine + Orthophosphate <=> Uracil + 2-Deoxy-D-ribose 1-phosphate (R02484, EC 2.4.2.4, 2.4.2.1). Catalysed by thymidine phosphorylase: HUE56_05710, deoA; purine-nucleoside phosphorylase: HUE56_27675.
- (R)-Lactaldehyde <=> Methylglyoxal. (R)-Lactaldehyde + NAD+ <=> Methylglyoxal + NADH + H+ (R02527, EC 1.1.1.79). Catalysed by glyoxylate/hydroxypyruvate reductase: HUE56_02255, HUE56_09035.
- (R)-S-Lactoylglutathione <=> Methylglyoxal. (R)-S-Lactoylglutathione <=> Glutathione + Methylglyoxal (R02530, EC 4.4.1.5). Catalysed by lactoylglutathione lyase: HUE56_03155, gloA (HUE56_18200).
- beta-D-Fructose 6-phosphate <=> alpha-D-Glucose 6-phosphate. alpha-D-Glucose 6-phosphate <=> beta-D-Fructose 6-phosphate (R02740, EC 5.3.1.9). Catalysed by glucose-6-phosphate isomerase: pgi.
- 2-Deoxy-D-ribose 5-phosphate <=> D-Glyceraldehyde 3-phosphate. 2-Deoxy-D-ribose 5-phosphate <=> D-Glyceraldehyde 3-phosphate + Acetaldehyde (R01066, EC 4.1.2.4). Catalysed by deoxyribose-phosphate aldolase: deoC (HUE56_27670).
- 3-Oxoacyl-[acyl-carrier protein] <=> (3R)-3-Hydroxyacyl-[acyl-carrier protein]. (3R)-3-Hydroxyacyl-[acyl-carrier protein] + NADP+ <=> 3-Oxoacyl-[acyl-carrier protein] + NADPH + H+ (R02767, EC 1.1.1.100). Catalysed by 3-oxoacyl-[acyl-carrier protein] reductase: HUE56_03570, HUE56_04615, HUE56_06650, HUE56_07295, HUE56_17960, fabG, HUE56_24535.
- (3R)-3-Hydroxyacyl-[acyl-carrier protein] <=> trans-2,3-Dehydroacyl-[acyl-carrier protein]. (3R)-3-Hydroxyacyl-[acyl-carrier protein] <=> trans-2,3-Dehydroacyl-[acyl-carrier protein] + H2O (R10208, EC 4.2.1.59). Catalysed by 3-hydroxyacyl-[acyl-carrier-protein] dehydratase: fabZ.
- UDP-N-acetylmuramoyl-L-alanine <=> UDP-N-acetylmuramoyl-L-alanyl-D-glutamate. ATP + UDP-N-acetylmuramoyl-L-alanine + D-Glutamate <=> ADP + Orthophosphate + UDP-N-acetylmuramoyl-L-alanyl-D-glutamate (R02783, EC 6.3.2.9). Catalysed by UDP-N-acetylmuramoylalanine--D-glutamate ligase: HUE56_14250.
- UDP-N-acetylmuramoyl-L-alanyl-gamma-D-glutamyl-L-lysine <=> UDPMurNAc(oyl-L-Ala-D-gamma-Glu-L-Lys-D-Ala-D-Ala). ATP + UDP-N-acetylmuramoyl-L-alanyl-gamma-D-glutamyl-L-lysine + D-Alanyl-D-alanine <=> ADP + Orthophosphate + UDPMurNAc(oyl-L-Ala-D-gamma-Glu-L-Lys-D-Ala-D-Ala) (R04573, EC 6.3.2.10). Catalysed by UDP-N-acetylmuramoyl-tripeptide--D-alanyl-D-alanine ligase: HUE56_14260.
- UDPMurNAc(oyl-L-Ala-D-gamma-Glu-L-Lys-D-Ala-D-Ala) <=> MurAc(oyl-L-Ala-D-gamma-Glu-L-Lys-D-Ala-D-Ala)-diphospho-undecaprenol. UDPMurNAc(oyl-L-Ala-D-gamma-Glu-L-Lys-D-Ala-D-Ala) + di-trans,poly-cis-Undecaprenyl phosphate <=> UMP + MurAc(oyl-L-Ala-D-gamma-Glu-L-Lys-D-Ala-D-Ala)-diphospho-undecaprenol (R05629, EC 2.7.8.13). Catalysed by phospho-N-acetylmuramoyl-pentapeptide-transferase: HUE56_14255.
- MurAc(oyl-L-Ala-D-gamma-Glu-L-Lys-D-Ala-D-Ala)-diphospho-undecaprenol <=> Undecaprenyl-diphospho-N-acetylmuramoyl-(N-acetylglucosamine)-L-alanyl-gamma-D-glutamyl-L-lysyl-D-alanyl-D-alanine. MurAc(oyl-L-Ala-D-gamma-Glu-L-Lys-D-Ala-D-Ala)-diphospho-undecaprenol + UDP-N-acetyl-alpha-D-glucosamine <=> Undecaprenyl-diphospho-N-acetylmuramoyl-(N-acetylglucosamine)-L-alanyl-gamma-D-glutamyl-L-lysyl-D-alanyl-D-alanine + UDP (R05662, EC 2.4.1.227). Catalysed by UDP-N-acetylglucosamine--N-acetylmuramyl-(pentapeptide) pyrophosphoryl-undecaprenol N-acetylglucosamine transferase: murG.
- XTP <=> Xanthosine 5'-phosphate. XTP + H2O <=> Xanthosine 5'-phosphate + Diphosphate (R02720, EC 3.6.1.66). Catalysed by XTP/dITP diphosphohydrolase: rdgB.
- Pantetheine <=> Pantetheine 4'-phosphate. ATP + Pantetheine <=> ADP + Pantetheine 4'-phosphate (R02971, EC 2.7.1.33). Catalysed by type III pantothenate kinase: HUE56_13975.
- 3-Mercaptolactate <=> Mercaptopyruvate. 3-Mercaptolactate + NAD+ <=> Mercaptopyruvate + NADH + H+ (R03104, EC 1.1.1.27). Catalysed by L-lactate dehydrogenase: HUE56_09510.
- UDP-N-acetylmuramoyl-L-alanine <=> UDP-N-acetylmuramate. ATP + UDP-N-acetylmuramate + L-Alanine <=> ADP + Orthophosphate + UDP-N-acetylmuramoyl-L-alanine (R03193, EC 6.3.2.8). Catalysed by UDP-N-acetylmuramate--alanine ligase: HUE56_14230.
- O-Acetyl-L-homoserine <=> L-Cystathionine. O-Acetyl-L-homoserine + L-Cysteine <=> L-Cystathionine + Acetate (R03217, EC 2.5.1.48). Catalysed by cystathionine gamma-synthase: HUE56_02840.
- 4-Trimethylammoniobutanal <=> 4-Trimethylammoniobutanoate. 4-Trimethylammoniobutanal + NAD+ + H2O <=> 4-Trimethylammoniobutanoate + NADH + H+ (R03283, EC 1.2.1.3). Catalysed by aldehyde dehydrogenase (NAD+): HUE56_02245, HUE56_23330.
- 2-Carboxy-2,5-dihydro-5-oxofuran-2-acetate <=> 3-Carboxy-cis,cis-muconate (R03307, EC 5.5.1.2). Catalysed by 3-carboxy-cis,cis-muconate cycloisomerase: HUE56_05665.
- 3-Carboxy-cis,cis-muconate <=> 3,4-Dihydroxybenzoate. 3,4-Dihydroxybenzoate + Oxygen <=> 3-Carboxy-cis,cis-muconate (R01631, EC 1.13.11.3). Catalysed by protocatechuate 3,4-dioxygenase, alpha subunit: pcaG (HUE56_05675); protocatechuate 3,4-dioxygenase, beta subunit: pcaH (HUE56_05670).
- 2-Carboxy-2,5-dihydro-5-oxofuran-2-acetate <=> 2-Oxo-2,3-dihydrofuran-5-acetate. 2-Carboxy-2,5-dihydro-5-oxofuran-2-acetate <=> 2-Oxo-2,3-dihydrofuran-5-acetate + CO2 (R03470, EC 4.1.1.44). Catalysed by 4-carboxymuconolactone decarboxylase: pcaC (HUE56_05660), HUE56_08235.
- 2',3'-Cyclic AMP <=> 3'-AMP. 2',3'-Cyclic AMP + H2O <=> 3'-AMP (R03537, EC 3.1.4.16). Catalysed by 2',3'-cyclic-nucleotide 2'-phosphodiesterase: HUE56_19345.
- 3'-AMP <=> Adenosine. 3'-AMP + H2O <=> Adenosine + Orthophosphate (R01562, EC 3.1.3.6). Catalysed by 5'/3'-nucleotidase: surE.
- 2',3'-Cyclic UMP <=> 3'-UMP. 2',3'-Cyclic UMP + H2O <=> 3'-UMP (R03538, EC 3.1.4.16). Catalysed by 2',3'-cyclic-nucleotide 2'-phosphodiesterase: HUE56_19345.
- 3'-UMP <=> Uridine. 3'-UMP + H2O <=> Uridine + Orthophosphate (R01877, EC 3.1.3.6). Catalysed by 5'/3'-nucleotidase: surE.
- Carbamate <=> Carbamoyl phosphate. ATP + Carbamate <=> ADP + Carbamoyl phosphate (R01395, EC 6.3.5.5). Catalysed by carbamoyl-phosphate synthase large subunit: carB; carbamoyl-phosphate synthase small subunit: carA.
- D-Allose 6-phosphate <=> D-Allulose 6-phosphate (R09030, EC 5.3.1.6). Catalysed by ribose 5-phosphate isomerase B: rpiB.
- L-Selenocysteine <=> L-Alanine + Hydrogen selenide. L-Selenocysteine + Reduced acceptor <=> Hydrogen selenide + L-Alanine + Acceptor (R03599, EC 4.4.1.16). Catalysed by cysteine desulfurase / selenocysteine lyase: HUE56_03500.
- 5,6-Dihydroxyindole <=> Indole-5,6-quinone. 2 5,6-Dihydroxyindole + Oxygen <=> 2 Indole-5,6-quinone + 2 H2O (R04884, EC 1.14.18.1). Catalysed by tyrosinase: HUE56_24420.
- Phylloquinone <=> Phylloquinol. Phylloquinone + NADH + H+ <=> Phylloquinol + NAD+ (R03816, EC 1.6.5.2). Catalysed by NAD(P)H dehydrogenase (quinone): HUE56_25545; NAD(P)H dehydrogenase (quinone): wrbA.
- Glutaminyl-tRNA <=> L-Glutamyl-tRNA(Gln). Glutaminyl-tRNA + L-Glutamate + Orthophosphate + ADP <=> L-Glutamyl-tRNA(Gln) + L-Glutamine + ATP + H2O (R03905, EC 6.3.5.7). Catalysed by aspartyl-tRNA(Asn)/glutamyl-tRNA(Gln) amidotransferase subunit A: HUE56_08570, gatA (HUE56_14800); aspartyl-tRNA(Asn)/glutamyl-tRNA(Gln) amidotransferase subunit B: gatB (HUE56_27120); aspartyl-tRNA(Asn)/glutamyl-tRNA(Gln) amidotransferase subunit C: gatC (HUE56_14795).
- 2',3'-Cyclic CMP <=> 3'-CMP. 2',3'-Cyclic CMP + H2O <=> 3'-CMP (R03929, EC 3.1.4.16). Catalysed by 2',3'-cyclic-nucleotide 2'-phosphodiesterase: HUE56_19345.
- 3'-CMP <=> Cytidine. 3'-CMP + H2O <=> Cytidine + Orthophosphate (R02370, EC 3.1.3.6). Catalysed by 5'/3'-nucleotidase: surE.
- 2-Hydroxyglutarate <=> 2-Hydroxyglutaryl-CoA. Acetyl-CoA + 2-Hydroxyglutarate <=> Acetate + 2-Hydroxyglutaryl-CoA (R04000, EC 2.8.3.12). Catalysed by glutaconate CoA-transferase, subunit A: HUE56_05640; glutaconate CoA-transferase, subunit B: HUE56_05645.
- 3-Hydroxyisovaleryl-CoA <=> 3-Methylcrotonyl-CoA. 3-Hydroxyisovaleryl-CoA <=> 3-Methylcrotonyl-CoA + H2O (R04137, EC 4.2.1.17). Catalysed by enoyl-CoA hydratase: HUE56_09420.
- (2S,3S)-3-Hydroxy-2-methylbutanoyl-CoA <=> 2-Methylbut-2-enoyl-CoA. (2S,3S)-3-Hydroxy-2-methylbutanoyl-CoA <=> 2-Methylbut-2-enoyl-CoA + H2O (R04204, EC 4.2.1.17). Catalysed by enoyl-CoA hydratase: HUE56_09420.
- 2-Methylbut-2-enoyl-CoA <=> (S)-2-Methylbutanoyl-CoA. (S)-2-Methylbutanoyl-CoA + Acceptor <=> 2-Methylbut-2-enoyl-CoA + Reduced acceptor (R03172, EC 1.3.8.1, 1.3.8.5, 1.3.8.7). Catalysed by butyryl-CoA dehydrogenase: HUE56_26085, HUE56_26865; acyl-CoA dehydrogenase: HUE56_23905; short-chain 2-methylacyl-CoA dehydrogenase: HUE56_26240.
- O-1-Alk-1-enyl-2-acyl-sn-glycero-3-phosphoethanolamine <=> 1-Alkenyl-2-acylglycerol. O-1-Alk-1-enyl-2-acyl-sn-glycero-3-phosphoethanolamine + H2O <=> 1-Alkenyl-2-acylglycerol + Ethanolamine phosphate (R07381, EC 3.1.4.3). Catalysed by phospholipase C: HUE56_01260.
- O-1-Alk-1-enyl-2-acyl-sn-glycero-3-phosphoethanolamine <=> 2-Acyl-1-(1-alkenyl)-sn-glycero-3-phosphate. O-1-Alk-1-enyl-2-acyl-sn-glycero-3-phosphoethanolamine + H2O <=> 2-Acyl-1-(1-alkenyl)-sn-glycero-3-phosphate + Ethanolamine (R07385, EC 3.1.4.4). Catalysed by phospholipase D1/2: HUE56_05330.
- 3-(3-Hydroxyphenyl)propanoic acid <=> 3-(2,3-Dihydroxyphenyl)propanoate. 3-(3-Hydroxyphenyl)propanoic acid + Oxygen + NADH + H+ <=> 3-(2,3-Dihydroxyphenyl)propanoate + H2O + NAD+ (R06786, EC 1.14.13.127). Catalysed by 3-(3-hydroxy-phenyl)propionate hydroxylase: HUE56_12275.
- 5-Hydroxyindoleacetaldehyde <=> 5-Hydroxyindoleacetate. 5-Hydroxyindoleacetaldehyde + NAD+ + H2O <=> 5-Hydroxyindoleacetate + H+ + NADH (R04903, EC 1.2.1.3). Catalysed by aldehyde dehydrogenase (NAD+): HUE56_02245, HUE56_23330.
- L-Selenocysteine <=> L-Selenocystathionine. O-Phosphorylhomoserine + L-Selenocysteine <=> L-Selenocystathionine + Orthophosphate (R04944, EC 2.5.1.48). Catalysed by cystathionine gamma-synthase: HUE56_02840.
- L-Selenocystathionine <=> Selenohomocysteine. L-Selenocystathionine + H2O <=> Selenohomocysteine + Ammonia + Pyruvate (R04941, EC 4.4.1.13). Catalysed by cysteine-S-conjugate beta-lyase: metC.
- Selenohomocysteine <=> L-Selenomethionine. Selenohomocysteine + 5-Methyltetrahydropteroyltri-L-glutamate <=> L-Selenomethionine + Tetrahydropteroyltri-L-glutamate (R09365, EC 2.1.1.13). Catalysed by 5-methyltetrahydrofolate--homocysteine methyltransferase: metH.
- L-Selenomethionine <=> Selenomethionyl-tRNA(Met). ATP + L-Selenomethionine + tRNA(Met) <=> AMP + Diphosphate + Selenomethionyl-tRNA(Met) (R04773, EC 6.1.1.10). Catalysed by methionyl-tRNA synthetase: HUE56_15420.
- L-Selenocysteine <=> L-Selenocystathionine. O-Succinyl-L-homoserine + L-Selenocysteine <=> L-Selenocystathionine + Succinate (R04946, EC 2.5.1.48). Catalysed by cystathionine gamma-synthase: HUE56_02840.
- 2',3'-Cyclic GMP <=> Guanosine 3'-phosphate. 2',3'-Cyclic GMP + H2O <=> Guanosine 3'-phosphate (R05135, EC 3.1.4.16). Catalysed by 2',3'-cyclic-nucleotide 2'-phosphodiesterase: HUE56_19345.
- Guanosine 3'-phosphate <=> Guanosine. Guanosine 3'-phosphate + H2O <=> Guanosine + Orthophosphate (R02148, EC 3.1.3.6). Catalysed by 5'/3'-nucleotidase: surE.
- Ethanol <=> Acetaldehyde. Ethanol + 2 Ferricytochrome c <=> 2 Ferrocytochrome c + Acetaldehyde + 2 H+ (R05198, EC 1.1.2.8). Catalysed by alcohol dehydrogenase (cytochrome c): HUE56_28805.
- trans-3-Chloroacrylic acid <=> trans-3-Chloroallyl aldehyde. trans-3-Chloroallyl aldehyde + H2O <=> trans-3-Chloroacrylic acid + 2 H+ (R05237, EC 1.2.1.3). Catalysed by aldehyde dehydrogenase (NAD+): HUE56_02245, HUE56_23330.
- trans-3-Chloroallyl aldehyde <=> trans-3-Chloro-2-propene-1-ol. trans-3-Chloro-2-propene-1-ol + NAD+ <=> trans-3-Chloroallyl aldehyde + NADH + H+ (R05233, EC 1.1.1.1). Catalysed by alcohol dehydrogenase: HUE56_01345; S-(hydroxymethyl)glutathione dehydrogenase / alcohol dehydrogenase: HUE56_02875; acetaldehyde dehydrogenase / alcohol dehydrogenase: adhE.
- cis-3-Chloroacrylic acid <=> cis-3-Chloroallyl aldehyde. cis-3-Chloroallyl aldehyde + H2O <=> cis-3-Chloroacrylic acid + 2 H+ (R05238, EC 1.2.1.3). Catalysed by aldehyde dehydrogenase (NAD+): HUE56_02245, HUE56_23330.
- cis-3-Chloroallyl aldehyde <=> cis-3-Chloro-2-propene-1-ol. cis-3-Chloro-2-propene-1-ol + NAD+ <=> cis-3-Chloroallyl aldehyde + NADH + H+ (R05234, EC 1.1.1.1). Catalysed by alcohol dehydrogenase: HUE56_01345; S-(hydroxymethyl)glutathione dehydrogenase / alcohol dehydrogenase: HUE56_02875; acetaldehyde dehydrogenase / alcohol dehydrogenase: adhE.
- Chloroacetic acid <=> Chloroacetaldehyde. Chloroacetaldehyde + NAD+ + H2O <=> Chloroacetic acid + NADH + H+ (R05286, EC 1.2.1.3). Catalysed by aldehyde dehydrogenase (NAD+): HUE56_02245, HUE56_23330.
- Chloroacetaldehyde <=> 2-Chloroethanol. 2-Chloroethanol + 2 Ferricytochrome c <=> Chloroacetaldehyde + 2 Ferrocytochrome c + 2 H+ (R05285, EC 1.1.2.8). Catalysed by alcohol dehydrogenase (cytochrome c): HUE56_28805.
- Chloroacetic acid <=> Glycolate. Chloroacetic acid + H2O <=> Glycolate + Hydrochloric acid (R05287, EC 3.8.1.2, 3.8.1.3). Catalysed by 2-haloacid dehalogenase: HUE56_02225; haloacetate dehalogenase: HUE56_06380, HUE56_09660.
- Adipyl-CoA <=> 5-Carboxy-2-pentenoyl-CoA. Adipyl-CoA + FAD <=> 5-Carboxy-2-pentenoyl-CoA + FADH2 (R06943, EC 1.3.99.-). Catalysed by acyl-CoA dehydrogenase: HUE56_24385.
- 2-Chloromaleylacetate <=> 2-Maleylacetate. 2-Chloromaleylacetate + NADH <=> 2-Maleylacetate + NAD+ + Cl- (R05355, EC 1.3.1.32). Catalysed by maleylacetate reductase: HUE56_29085.
- cis-2-Chloro-4-carboxymethylenebut-2-en-1,4-olide <=> 2-Chloromaleylacetate. cis-2-Chloro-4-carboxymethylenebut-2-en-1,4-olide + H2O <=> 2-Chloromaleylacetate (R05511, EC 3.1.1.45). Catalysed by carboxymethylenebutenolidase: HUE56_17660.
- Cobalt-precorrin 3 <=> Cobalt-precorrin 4. Cobalt-precorrin 3 + S-Adenosyl-L-methionine <=> Cobalt-precorrin 4 + S-Adenosyl-L-homocysteine (R05809, EC 2.1.1.131). Catalysed by precorrin-3B C17-methyltransferase / cobalt-factor III methyltransferase: cobJ.
- L-Allothreonine <=> Glycine. L-Allothreonine <=> Glycine + Acetaldehyde (R06171, EC 4.1.2.48). Catalysed by threonine aldolase: HUE56_06615.
- (R,R)-Tartaric acid <=> 2-Hydroxy-3-oxosuccinate. (R,R)-Tartaric acid + NAD+ <=> 2-Hydroxy-3-oxosuccinate + NADH + H+ (R06180, EC 1.1.1.93). Catalysed by tartrate dehydrogenase/decarboxylase / D-malate dehydrogenase: HUE56_02240.
- 4-Fluoromuconolactone <=> 2-Maleylacetate. 4-Fluoromuconolactone + H2O <=> 2-Maleylacetate + Hydrofluoric acid (R08121, EC 3.1.1.45). Catalysed by carboxymethylenebutenolidase: HUE56_17660.
- FADH2 <=> FAD. FADH2 + NAD+ <=> FAD + NADH + H+ (R09748, EC 1.5.1.36). Catalysed by flavin-dependent trigonelline monooxygenase, reductase component: HUE56_08255.
- 1D-chiro-Inositol <=> 1-Keto-D-chiro-inositol. 1D-chiro-Inositol + NAD+ <=> 1-Keto-D-chiro-inositol + NADH + H+ (R09951, EC 1.1.1.369). Catalysed by myo-inositol 2-dehydrogenase / D-chiro-inositol 1-dehydrogenase: iolG.
- Linamarin <=> Acetone cyanohydrin. Linamarin + H2O <=> Acetone cyanohydrin + beta-D-Glucose (R10040, EC 3.2.1.21). Catalysed by beta-glucosidase: HUE56_01450, HUE56_05405, HUE56_23880, HUE56_23985.
- 2-Furoate <=> 2-Furoyl-CoA. ATP + 2-Furoate + CoA <=> AMP + Diphosphate + 2-Furoyl-CoA (R02986, EC 6.2.1.31). Catalysed by 2-furoate---CoA ligase: HUE56_07970.
- 2-Furoyl-CoA <=> S-(5-Hydroxy-2-furoyl)-CoA. 2-Furoyl-CoA + Acceptor + H2O <=> S-(5-Hydroxy-2-furoyl)-CoA + Reduced acceptor (R02987, EC 1.3.99.8). Catalysed by 2-furoyl-CoA dehydrogenase large subunit: HUE56_07955; 2-furoyl-CoA dehydrogenase FAD binding subunit: HUE56_07960; 2-furoyl-CoA dehydrogenase 2Fe-2S iron sulfur subunit: HUE56_07965.
- Propane <=> Propan-2-ol. Propane + NADH + H+ + Oxygen <=> Propan-2-ol + NAD+ + H2O (R10702, EC 1.14.13.227). Catalysed by propane 2-monooxygenase large subunit: HUE56_03145; propane 2-monooxygenase small subunit: HUE56_03135; propane monooxygenase reductase component: HUE56_03140.
- (S)-2-Aminobutanoate <=> 2-Oxobutanoate. (S)-2-Aminobutanoate + 2-Oxoglutarate <=> 2-Oxobutanoate + L-Glutamate (R10991, EC 2.6.1.42). Catalysed by branched-chain amino acid aminotransferase: HUE56_01750, HUE56_11150.
- (S)-2-Aminobutanoate <=> gamma-L-Glutamyl-L-2-aminobutyrate. ATP + L-Glutamate + (S)-2-Aminobutanoate <=> ADP + Orthophosphate + gamma-L-Glutamyl-L-2-aminobutyrate (R10993, EC 6.3.2.2). Catalysed by glutamate---cysteine ligase: HUE56_19945.
- gamma-L-Glutamyl-L-2-aminobutyrate <=> Ophthalmate. ATP + gamma-L-Glutamyl-L-2-aminobutyrate + Glycine <=> ADP + Orthophosphate + Ophthalmate (R10994, EC 6.3.2.3). Catalysed by glutathione synthase: gshB.
- H. pylori KDO2-lipid IVA <=> Stearoyl-KDO2-lipid IVA. Octadecanoyl-[acyl-carrier protein] + H. pylori KDO2-lipid IVA <=> Stearoyl-KDO2-lipid IVA + Acyl-carrier protein (R12193, EC 2.3.1.-). Catalysed by Kdo2-lipid IVA lauroyltransferase/acyltransferase: HUE56_20555.
- Acyl-[acyl-carrier protein] <=> Acyl phosphate. Acyl-[acyl-carrier protein] + Orthophosphate <=> Acyl phosphate + Acyl-carrier protein (R12240, EC 2.3.1.274). Catalysed by phosphate acyltransferase: plsX (HUE56_19095).
- Daidzin <=> Daidzein. Daidzin + H2O <=> Daidzein + beta-D-Glucose (R13051, EC 3.2.1.21). Catalysed by beta-glucosidase: HUE56_01450, HUE56_05405, HUE56_23880, HUE56_23985.
- Acyl-[acyl-carrier protein] + Malonyl-[acyl-carrier protein] <=> 3-Oxoacyl-[acyl-carrier protein] + CO2 + Acyl-carrier protein (R02768, EC 2.3.1.179). Catalysed by 3-oxoacyl-[acyl-carrier-protein] synthase II: fabF.

[Other genes on the map]
- ccoN (HUE56_22135): cytochrome-c oxidase, cbb3-type subunit I [K00404; EC 7.1.1.9]
- ccoO (HUE56_22130): cytochrome c oxidase cbb3-type subunit II [K00405]
- ccoP (HUE56_22120): cytochrome c oxidase cbb3-type subunit III [K00406]
- petA (HUE56_01870): ubiquinol-cytochrome c reductase iron-sulfur subunit [K00411; EC 7.1.1.8]
- HUE56_01980: F0F1 ATP synthase subunit alpha [K02111; EC 7.1.2.2, 7.2.2.1]
- HUE56_12135: F0F1 ATP synthase subunit alpha [K02111; EC 7.1.2.2, 7.2.2.1]
- HUE56_02015: F0F1 ATP synthase subunit beta [K02112; EC 7.1.2.2, 7.2.2.1]
- atpD (HUE56_12145): F0F1 ATP synthase subunit beta [K02112; EC 7.1.2.2, 7.2.2.1]
- HUE56_02010: F0F1 ATP synthase subunit epsilon [K02114]
- HUE56_01975: F0F1 ATP synthase subunit gamma [K02115]
- HUE56_16245: cytochrome c oxidase assembly protein [K02258]
- HUE56_09775: cbb3-type cytochrome c oxidase subunit I [K02274; EC 7.1.1.9]
- ctaD (HUE56_16230): cytochrome c oxidase subunit I [K02274; EC 7.1.1.9]
- HUE56_09770: cupredoxin domain-containing protein [K02275; EC 7.1.1.9]
- coxB (HUE56_16225): cytochrome c oxidase subunit II [K02275; EC 7.1.1.9]
- coxB (HUE56_27745): cytochrome c oxidase subunit II [K02275; EC 7.1.1.9]
- HUE56_16250: cytochrome c oxidase subunit 3 [K02276; EC 7.1.1.9]
- cyoC (HUE56_23795): cytochrome o ubiquinol oxidase subunit III [K02299]
- cyoD (HUE56_23790): cytochrome o ubiquinol oxidase subunit IV [K02300]
- HUE56_14270: penicillin-binding protein 2 [K03587; EC 3.4.16.4]
- mtgA (HUE56_03845): monofunctional biosynthetic peptidoglycan transglycosylase [K03814; EC 2.4.99.28]
- HUE56_09315: penicillin-binding protein 1A [K05366; EC 2.4.99.28, 3.4.16.4]
- HUE56_21090: penicillin-binding protein 1A [K05366; EC 2.4.99.28, 3.4.16.4]
- pbpC (HUE56_18700): penicillin-binding protein 1C [K05367; EC 2.4.99.28]
- mrdA (HUE56_13775): penicillin-binding protein 2 [K05515; EC 3.4.16.4]
- HUE56_15435: D-alanyl-D-alanine carboxypeptidase [K07258; EC 3.4.16.4]
- HUE56_20300: D-alanyl-D-alanine carboxypeptidase [K07258; EC 3.4.16.4]
- HUE56_23375: D-alanyl-D-alanine carboxypeptidase [K07258; EC 3.4.16.4]
- HUE56_07040: D-alanyl-D-alanine carboxypeptidase [K07259; EC 3.4.16.4, 3.4.21.-]
- HUE56_12120: cache domain-containing protein [K08738]
- HUE56_27850: cytochrome c family protein [K08738]
- crtI (HUE56_02795): phytoene desaturase [K10210; EC 1.14.99.44]
- HUE56_07150: lysine N(6)-hydroxylase/L-ornithine N(5)-oxygenase family protein [K10531; EC 1.14.13.195, 1.14.13.196]
- ctaD (HUE56_27750): cytochrome c oxidase subunit I [K15408; EC 7.1.1.9]

[Modules complete in this genome]
- Valine/isoleucine biosynthesis, pyruvate => valine / 2-oxobutanoate => isoleucine (M00019)
- Serine biosynthesis, glycerate-3P => serine (M00020)
- Cysteine biosynthesis, serine => cysteine (M00021)
- Tryptophan biosynthesis, chorismate => tryptophan (M00023)
- Phenylalanine biosynthesis, chorismate => phenylpyruvate => phenylalanine (M00024)
- Histidine biosynthesis, PRPP => histidine (M00026)
- Ornithine biosynthesis, glutamate => ornithine (M00028)
- Pyrimidine degradation, uracil => beta-alanine, thymine => 3-aminoisobutanoate (M00046)
- De novo purine biosynthesis, PRPP + glutamine => IMP (M00048)
- Adenine ribonucleotide biosynthesis, IMP => ADP,ATP (M00049)
- Guanine ribonucleotide biosynthesis, IMP => GDP,GTP (M00050)
- Pyrimidine ribonucleotide biosynthesis, UMP => UDP/UTP,CDP/CTP (M00052)
- Cytochrome c oxidase, cbb3-type (M00156)
- Tyrosine biosynthesis, chorismate => arogenate => tyrosine (M00040)
- beta-Oxidation, acyl-CoA synthesis (M00086)
- Glucuronate degradation, glucuronate => pyruvate + glyceraldehyde-3P (M00061)
- ADP-LDmanHep biosynthesis, sedoheptulose-7P => ADP-LDmanHep (M00064)
- Tyrosine degradation, tyrosine => homogentisate (M00044)
- Histidine degradation, histidine => N-formiminoglutamate => glutamate (M00045)
- Succinate dehydrogenase, prokaryotes (M00149)
- Citrate cycle, first carbon oxidation, oxaloacetate => 2-oxoglutarate (M00010)
- Citrate cycle, second carbon oxidation, 2-oxoglutarate => oxaloacetate (M00011)
- Glyoxylate cycle (M00012)
- Glycolysis, core module involving three-carbon compounds (M00002)
- Gluconeogenesis, oxaloacetate => fructose-6P (M00003)
- PRPP biosynthesis, ribose-5P => PRPP (M00005)
- Glycolysis (Embden-Meyerhof pathway), glucose => pyruvate (M00001)
- NAD biosynthesis, aspartate => quinolinate => NAD (M00115)
- Glutathione biosynthesis, glutamate => glutathione (M00118)
- Pantothenate biosynthesis, valine/L-aspartate => pantothenate (M00119)
- Pentose phosphate pathway, non-oxidative phase, fructose-6P => ribose-5P (M00007)
- Entner-Doudoroff pathway, glucose-6P => glyceraldehyde-3P + pyruvate (M00008)
- Citrate cycle (TCA cycle, Krebs cycle) (M00009)
- Proline biosynthesis, glutamate => proline (M00015)
- Lysine biosynthesis, succinyl-DAP pathway, aspartate => lysine (M00016)
- Methionine biosynthesis, aspartate => homoserine => methionine (M00017)
- Threonine biosynthesis, aspartate => homoserine => threonine (M00018)
- Coenzyme A biosynthesis, pantothenate => CoA (M00120)
- Heme biosynthesis, plants and bacteria, glutamate => heme (M00121)
- Cobalamin biosynthesis, cobyrinate a,c-diamide => cobalamin (M00122)
- Propanoyl-CoA metabolism, propanoyl-CoA => succinyl-CoA (M00741)
- Cytochrome bc1 complex respiratory unit (M00151)
- Cytochrome c oxidase, prokaryotes (M00155)
- Betaine biosynthesis, choline => betaine (M00555)
- Glycine cleavage system (M00621)
- Cytochrome o ubiquinol oxidase (M00417)
- Assimilatory nitrate reduction, nitrate => ammonia (M00531)
- Nicotinate degradation, nicotinate => fumarate (M00622)
- Trehalose biosynthesis, D-glucose-1P => trehalose (M00565)
- Isoleucine biosynthesis, threonine => 2-oxobutanoate => isoleucine (M00570)
- F-type ATPase, prokaryotes and chloroplasts (M00157)
- Phosphate acetyltransferase-acetate kinase pathway, acetyl-CoA => acetate (M00579)
- Leucine biosynthesis, 2-oxoisovalerate => 2-oxoisocaproate (M00432)
- Fatty acid biosynthesis, initiation (M00082)
- Fatty acid biosynthesis, elongation (M00083)
- CAM (Crassulacean acid metabolism), dark (M00168)
- Pyruvate oxidation, pyruvate => acetyl-CoA (M00307)
- beta-Oxidation (M00087)
- Phosphatidylcholine (PC) biosynthesis, PE => PC (M00091)
- Phosphatidylethanolamine (PE) biosynthesis, PA => PS => PE (M00093)
- CAM (Crassulacean acid metabolism), light (M00169)
- Nitrogen fixation, nitrogen => ammonia (M00175)
- Arginine biosynthesis, ornithine => arginine (M00844)
- dTDP-L-Rha biosynthesis, Glc-1P => dTDP-L-Rha (M00793)
- Glycogen biosynthesis, glucose-1P => glycogen/starch (M00854)
- Lipoic acid biosynthesis, plants and bacteria, octanoyl-ACP => dihydrolipoyl-E2/H (M00881)
- Molybdenum cofactor biosynthesis, GTP => molybdenum cofactor (M00880)
- Betaine degradation, bacteria, betaine => pyruvate (M00975)
- Proline degradation, proline => glutamate (M00970)
- Guanine ribonucleotide degradation, GMP => Urate (M00959)
- UDP-GlcNAc biosynthesis, prokaryotes, Fru-6P => UDP-GlcNAc (M00909)
- Adenine ribonucleotide degradation, AMP => Urate (M00958)
- UDP-MurNAc biosynthesis, Fru-6P => UDP-MurNAc (M00995)
- GDP-L-Fuc biosynthesis, GDP-Man => GDP-L-Fuc (M01016)
- UDP-GlcA/GalA biosynthesis, UDP-Glc => UDP-GlcA => UDP-GalA (M00999)
- GDP-Man biosynthesis, Fru-6P => GDP-Man (M01000)
- GDP-D-Rha biosynthesis, GDP-Man => GDP-D-Rha (M01018)

[Related pathways]
- Glycolysis / Gluconeogenesis; Citrate cycle (TCA cycle); Pentose phosphate pathway; Pentose and glucuronate interconversions; Fructose and mannose metabolism; Galactose metabolism; Ascorbate and aldarate metabolism; Fatty acid biosynthesis; Fatty acid degradation; Ubiquinone and other terpenoid-quinone biosynthesis; Oxidative phosphorylation; Arginine biosynthesis; Purine metabolism; Pyrimidine metabolism; Alanine, aspartate and glutamate metabolism; Glycine, serine and threonine metabolism; Monobactam biosynthesis; Cysteine and methionine metabolism; Valine, leucine and isoleucine degradation; Valine, leucine and isoleucine biosynthesis; Lysine biosynthesis; Lysine degradation; Penicillin and cephalosporin biosynthesis; Arginine and proline metabolism; Carbapenem biosynthesis; Histidine metabolism; Tyrosine metabolism; Phenylalanine metabolism; Chlorocyclohexane and chlorobenzene degradation; Benzoate degradation; Fluorobenzoate degradation; Furfural degradation; Tryptophan metabolism; Phenylalanine, tyrosine and tryptophan biosynthesis; Novobiocin biosynthesis; beta-Alanine metabolism; Taurine and hypotaurine metabolism; Selenocompound metabolism; Cyanoamino acid metabolism; D-Amino acid metabolism; Glutathione metabolism; Starch and sucrose metabolism; Amino sugar and nucleotide sugar metabolism; Streptomycin biosynthesis; Polyketide sugar unit biosynthesis; Acarbose and validamycin biosynthesis; Lipopolysaccharide biosynthesis; O-Antigen nucleotide sugar biosynthesis; Exopolysaccharide biosynthesis; Peptidoglycan biosynthesis; Teichoic acid biosynthesis; Glycerolipid metabolism; Inositol phosphate metabolism; Glycerophospholipid metabolism; Ether lipid metabolism; alpha-Linolenic acid metabolism; Pyruvate metabolism; Dioxin degradation; Xylene degradation; Toluene degradation; Chloroalkane and chloroalkene degradation; Naphthalene degradation; Aminobenzoate degradation; Glyoxylate and dicarboxylate metabolism; Nitrotoluene degradation; Propanoate metabolism; Styrene degradation; Butanoate metabolism; C5-Branched dibasic acid metabolism; One carbon pool by folate; Methane metabolism; Carbon fixation by Calvin cycle; Other carbon fixation pathways; Thiamine metabolism; Riboflavin metabolism; Vitamin B6 metabolism; Nicotinate and nicotinamide metabolism; Pantothenate and CoA biosynthesis; Biotin metabolism; Lipoic acid metabolism; Folate biosynthesis; Atrazine degradation; Porphyrin metabolism; Terpenoid backbone biosynthesis; Carotenoid biosynthesis; Pinene, camphor and geraniol degradation; Nitrogen metabolism; Sulfur metabolism; Caprolactam degradation; Degradation of flavonoids; Biosynthesis of various plant secondary metabolites; Biosynthesis of unsaturated fatty acids; Biosynthesis of vancomycin group antibiotics
